Pathway: Degradation of aromatic compounds - Methanococcus maripaludis S2
KEGG pathway mmp01220
Organism: Methanococcus maripaludis S2 (Prokaryotes > Archaea > Methanobacteriota > Methanococcus)
Genes are placed on KEGG's reference pathway by orthology. The organism may not use every step.
Class: Pathway map

Reactions
  2-Hydroxymuconate <=> gamma-Oxalocrotonate (R03966, EC 5.3.2.6). Catalysed by 4-oxalocrotonate tautomerase: MMP0912.
  2-Hydroxy-5-methyl-cis,cis-muconate <=> 2-Oxo-5-methyl-cis-muconate (R05389, EC 5.3.2.6). Catalysed by 4-oxalocrotonate tautomerase: MMP0912.
  2-Carboxy-2,5-dihydro-5-oxofuran-2-acetate => 2-Oxo-2,3-dihydrofuran-5-acetate. 2-Carboxy-2,5-dihydro-5-oxofuran-2-acetate <=> 2-Oxo-2,3-dihydrofuran-5-acetate + CO2 (R03470, EC 4.1.1.44). Catalysed by 4-carboxymuconolactone decarboxylase: MMP0807.
  Phenol => 4-Hydroxybenzoate. 4-Hydroxybenzoate <=> Phenol + CO2 (R01238, EC 4.1.1.61). Catalysed by flavin prenyltransferase: MMP1552.
